MetaCyc:glycolysis I (from glucose 6-phosphate) in Arabidopsis thaliana
Subsystem of Model Exported from COBRA Toolbox (emilpaulitz/PCM), a genome-scale metabolic model of Arabidopsis thaliana. It holds 10 reactions and 19 genes.

1. 2-phospho-D-glycerate hydro-lyase (phosphoenolpyruvate-forming), EC 4.2.1.11
   2-Phosphoglycerate <=> H2O, water + Phosphoenolpyruvate  (chloroplast)
   Genes: KI387_023286 or lcl_JAHRHJ020000005.1_prot_KAH9314659.1_1211
   Rhea 10164, 10165; KEGG R00658; MetaNetX MNXR97932

2. D-Fructose-1,6-bisphosphate 1-phosphohydrolase, EC 3.1.3.11
   H2O, water + Fructose 1,6-bisphosphate => Orthophosphate + 2 H+, proton + D-Fructose 6-phosphate  (chloroplast)
   Genes: KI387_013222
   Rhea 11064, 11065; KEGG R00762; MetaNetX MNXR147046

3. ATP:D-fructose-6-phosphate 1-phosphotransferase, EC 2.7.1.11
   Adenosine 5-triphosphate + H+, proton + D-Fructose 6-phosphate => Adenosine 5-diphosphate + Fructose 1,6-bisphosphate  (chloroplast)
   Genes: KI387_011849 or KI387_022290
   Rhea 16109, 16110; KEGG R00756; MetaNetX MNXR145952

4. ATP:3-phospho-D-glycerate 1-phosphotransferase, EC 2.7.2.3
   Adenosine 5-triphosphate + 3-Phosphoglycerate <=> Adenosine 5-diphosphate + 3-Phospho-D-glyceroyl phosphate  (chloroplast)
   Genes: KI387_023957
   Rhea 14801, 14802; KEGG R01512; MetaNetX MNXR191159

5. Pyr kinase, EC 2.7.1.40
   Adenosine 5-diphosphate + Phosphoenolpyruvate + H+, proton => Adenosine 5-triphosphate + Pyruvate  (chloroplast)
   Genes: (PKp3 [At1g32440] and lcl_JAHRHJ020000007.1_prot_KAH9307843.1_655) or (lcl_JAHRHJ020000007.1_prot_KAH9307843.1_655 and PKP-BETA1 [At5g52920])
   Rhea 18157, 18158; KEGG R00200; MetaNetX MNXR103371

6. ATP:pyruvate,water phosphotransferase, EC 2.7.9.2
   H2O, water + Adenosine 5-triphosphate + Pyruvate => Orthophosphate + Adenosine 5-monophosphate + Phosphoenolpyruvate + 2 H+, proton  (chloroplast)
   Genes: GRMZM2G412611_T01.CDS
   Rhea 11364, 11365; KEGG R00199; MetaNetX MNXR103140
   Note: Evidence and GPR from Uniprot or BRENDA

7. D-fructose-1,6-bisphosphate D-glyceraldehyde-3-phosphate-lyase (glycerone-phosphate-forming), EC 4.1.2.13
   Fructose 1,6-bisphosphate <=> 4 H+, proton + Dihydroxyacetone phosphate + Glyceraldehyde 3-phosphate  (chloroplast)
   Genes: KI387_022338 or KI387_031804 or lcl_JAHRHJ020000005.1_prot_KAH9313711.1_233 or lcl_JAHRHJ020000005.1_prot_KAH9314140.1_687 or lcl_JAHRHJ020003813.1_prot_KAH9287687.1_268
   Rhea 14729, 14730; KEGG R01068; MetaNetX MNXR153519

8. D-glyceraldehyde-3-phosphate aldose-ketose-isomerase, EC 5.3.1.1
   Glyceraldehyde 3-phosphate <=> Dihydroxyacetone phosphate  (chloroplast)
   Genes: KI387_013201 or lcl_JAHRHJ020000009.1_prot_KAH9301618.1_1729
   Rhea 18585, 18586; KEGG R01015; MetaNetX MNXR146574

9. alpha-D-Glucose 6-phosphate ketol-isomerase, EC 5.3.1.9
   alpha-D-Glucose 6-phosphate <=> D-Fructose 6-phosphate  (chloroplast)
   Genes: KI387_016264 or lcl_JAHRHJ020000003.1_prot_KAH9321625.1_1222
   Rhea 11816, 11817; KEGG R02740; MetaNetX MNXR197739

10. D-phosphoglycerate 2,3-phosphomutase, EC 5.4.2.11, 5.4.2.12
   2-Phosphoglycerate <=> 3-Phosphoglycerate  (chloroplast)
   Rhea 15901, 15902; KEGG R01518; MetaNetX MNXR102547